One subsystem of Gut microbiome atlas model msp_0071, a genome-scale metabolic model of Roseburia hominis (metagenomic species pangenome msp_0071): 8 reactions.
The model file names no subsystems; reactions are grouped by the subsystem or pathway that their identifiers have in BiGG, VMH, KEGG or MetaCyc, so a group may be only a fragment of its pathway.

1. Acetyl-CoA:acetyl-CoA C-acetyltransferase, EC 2.3.1.9, 2.3.1.16
   CoA + 3-Oxohexanoyl-CoA -> Acetyl-CoA + Butyryl-CoA  (cytosol)

2. (S)-3-Hydroxydodecanoyl-CoA hydro-lyase, EC 4.2.1.17, 4.2.1.74
   (S)-3-Hydroxydodecanoyl-CoA <-> H2O + (2E)-Dodecenoyl-CoA  (cytosol)

3. (S)-3-Hydroxyhexadecanoyl-CoA hydro-lyase, EC 4.2.1.17, 4.2.1.74
   (S)-3-Hydroxyhexadecanoyl-CoA <-> H2O + (2E)-Hexadecenoyl-CoA  (cytosol)

4. (S)-3-Hydroxytetradecanoyl-CoA hydro-lyase, EC 4.2.1.17, 4.2.1.74
   (S)-3-Hydroxytetradecanoyl-CoA <-> H2O + (2E)-Tetradecenoyl-CoA  (cytosol)

5. (S)-Hydroxydecanoyl-CoA hydro-lyase, EC 4.2.1.17, 4.2.1.74
   (S)-Hydroxydecanoyl-CoA <-> H2O + (2E)-Decenoyl-CoA  (cytosol)

6. (S)-Hydroxyoctanoyl-CoA hydro-lyase, EC 4.2.1.17, 4.2.1.74
   (S)-Hydroxyoctanoyl-CoA <-> H2O + (2E)-Octenoyl-CoA  (cytosol)

7. (S)-Hydroxyhexanoyl-CoA hydro-lyase, EC 4.2.1.17, 4.2.1.74
   (S)-Hydroxyhexanoyl-CoA <-> H2O + (2E)-Hexenoyl-CoA  (cytosol)

8. (3R)-3-Hydroxyacyl-CoA:NADP+ oxidoreductase, EC 1.1.1.36
   NADPH + H+ + 3-Oxoacyl-CoA -> NADP + (R)-3-Hydroxyacyl-CoA  (cytosol)

Subsystem: Fatty acid elongation